# Cardiolipin Biosynthesis CL(10:0/a-13:0/i-14:0/23:0) (SMP0179458)

Organism: Homo sapiens
Category: Metabolic

## Summary
Cardiolipin (CL) is an important component of the inner mitochondrial membrane where it constitutes about 20% of the total lipid composition. It is essential for the optimal function of numerous enzymes that are involved in mitochondrial energy metabolism (Wikipedia). Cardiolipin biosynthesis occurs mainly in the mitochondria, but there also exists an alternative synthesis route for CDP-diacylglycerol that takes place in the endoplasmic reticulum. This second route may supplement this pathway. All membrane-localized enzymes are coloured dark green in the image. First, dihydroxyacetone phosphate (or glycerone phosphate) from glycolysis is used by the cytosolic enzyme glycerol-3-phosphate dehydrogenase [NAD(+)] to synthesize sn-glycerol 3-phosphate. Second, the mitochondrial outer membrane enzyme glycerol-3-phosphate acyltransferase esterifies an acyl-group to the sn-1 position of sn-glycerol 3-phosphate to form 1-acyl-sn-glycerol 3-phosphate (lysophosphatidic acid or LPA). Third, the enzyme 1-acyl-sn-glycerol-3-phosphate acyltransferase converts LPA into phosphatidic acid (PA or 1,2-diacyl-sn-glycerol 3-phosphate) by esterifying an acyl-group to the sn-2 position of the glycerol backbone. PA is then transferred to the inner mitochondrial membrane to continue cardiolipin synthesis. Fourth, magnesium-dependent phosphatidate cytidylyltransferase catalyzes the conversion of PA into CDP-diacylglycerol. Fifth, CDP-diacylglycerol--glycerol-3-phosphate 3-phosphatidyltransferase synthesizes phosphatidylglycerophosphate (PGP). Sixth, phosphatidylglycerophosphatase and protein-tyrosine phosphatase dephosphorylates PGP to form phosphatidylglycerol (PG). Last, cardiolipin synthase catalyzes the synthesis of cardiolipin by transferring a phosphatidyl group from a second CDP-diacylglycerol to PG. It requires a divalent metal cation cofactor.

## References
PMID 16678169, PMID 21173190, PMID 22409430, PMID 18238778, PMID 16460752, PMID 24549054, PMID 7772607, PMID 14702039, PMID 17974005